Path2Models BMID000000142381: Biosynthesis of vancomycin group antibiotics
Organism: Rhizobium tropici CIAT 899
1 reaction and 2 genes.
The model assigns no subsystems; reactions are grouped by the KEGG pathway of their KEGG reaction, so a group may be only a fragment of its pathway. Arrows are two-way because the pipeline did not curate directions.

reaction | equation | compartment | EC | gene rule | PMID
dTDPglucose 4,6-hydro-lyase | H2O + dTDP-4-dehydro-6-deoxy-alpha-D-glucose <-> dTDP-alpha-D-glucose | intracellular | 4.2.1.46 | RTCIAT899_CH18320 or RTCIAT899_PC09015 | -